Generated by homology with MetaCyc database (JunGeng/Microbiota-D3), a genome-scale metabolic model of Streptococcus gordonii str. Challis substr. CH1: subsystems with one or two reactions (part 3 of 4)

L-cysteine biosynthesis I
1. serine acetyltransferase;serine O-acetyltransferase (SERINE-O-ACETTRAN-RXN), EC 2.3.1.30
   acetyl-CoA + L-serine => O-acetyl-L-serine + CoA  (system)
   Genes: WP_011999869.1
2. cysteine synthase;L-cysteine synthase;O-acetylserine sulfhydrylase (ACSERLY-RXN), EC 2.5.1.47
   O-acetyl-L-serine + hydrogen sulfide <=> acetate + L-cysteine + H+  (system)
   Genes: WP_012000100.1

reductive TCA cycle II
1. citrate hydro-lyase;citrate dehydratase;citrate hydro-lyase (cis-aconitate-forming);aconitase;aconitate hydratase;Cytoplasmic aconitate hydratase (ACONITATEDEHYDR-RXN)
   citrate <=> cis-aconitate + H2O  (system)
   Genes: WP_012130676.1
2. D-threo-isocitrate hydro-lyase (cis-aconitate-forming);aconitate hydratase;aconitase (ACONITATEHYDR-RXN)
   cis-aconitate + H2O <=> D-threo-isocitrate  (system)
   Genes: WP_012130676.1

N-acetylneuraminate and N-acetylmannosamine degradation I
1. N-acetylneuraminate lyase (ACNEULY-RXN), EC 4.1.3.3
   Neu5Ac <=> N-Acetyl-D-mannosamine + pyruvate  (system)
   Genes: WP_011999672.1
2. N-acetylmannosamine-6-phosphate 2-epimerase (NANE-RXN), EC 5.1.3.9
   N-acetyl-D-mannosamine 6-phosphate <=> N-Acetyl-D-glucosamine 6-phosphate  (system)
   Genes: WP_011999666.1

N-acetylneuraminate and N-acetylmannosamine degradation II
1. N-acetylneuraminate lyase (ACNEULY-RXN), EC 4.1.3.3
   Neu5Ac <=> N-Acetyl-D-mannosamine + pyruvate  (system)
   Genes: WP_011999672.1

L-ornithine biosynthesis I
1. acetylornithine aminotransferase;acetylornithine transaminase;N-acetylornithine aminotransferase (ACETYLORNTRANSAM-RXN), EC 2.6.1.11
   2-oxoglutarate + N-acetyl-L-ornithine <=> N-acetyl-L-glutamate 5-semialdehyde + L-glutamate  (system)
   Genes: WP_012130631.1
2. acetylglutamate kinase (ACETYLGLUTKIN-RXN), EC 2.7.2.8
   N-acetyl-L-glutamate + ATP <=> ADP + N-acetylglutamyl-phosphate  (system)
   Genes: WP_012130632.1

L-homocysteine biosynthesis
1. O-acetylhomoserine sulfhydrylase (ACETYLHOMOSER-CYS-RXN), EC 2.5.1.49
   O-acetyl-L-homoserine + hydrogen sulfide <=> acetate + L-homocysteine + H+  (system)
   Genes: WP_012000719.1

(R)- and (S)-3-hydroxybutanoate biosynthesis (engineered)
1. acetyl-CoA C-acetyltransferase;acetoacetyl-CoA thiolase;acetyl-CoA acetyltransferase;acetoacetyl-CoA beta-ketothiolase (ACETYL-COA-ACETYLTRANSFER-RXN), EC 2.3.1.9
   2 acetyl-CoA <=> acetoacetyl-CoA + CoA  (system)
   Genes: WP_011999774.1

2-methylpropene degradation
1. acetyl-CoA C-acetyltransferase;acetoacetyl-CoA thiolase;acetyl-CoA acetyltransferase;acetoacetyl-CoA beta-ketothiolase (ACETYL-COA-ACETYLTRANSFER-RXN), EC 2.3.1.9
   2 acetyl-CoA <=> acetoacetyl-CoA + CoA  (system)
   Genes: WP_011999774.1

L-glutamate degradation V (via hydroxyglutarate)
1. acetyl-CoA C-acetyltransferase;acetoacetyl-CoA thiolase;acetyl-CoA acetyltransferase;acetoacetyl-CoA beta-ketothiolase (ACETYL-COA-ACETYLTRANSFER-RXN), EC 2.3.1.9
   2 acetyl-CoA <=> acetoacetyl-CoA + CoA  (system)
   Genes: WP_011999774.1

acetoacetate degradation (to acetyl CoA)
1. acetyl-CoA C-acetyltransferase;acetoacetyl-CoA thiolase;acetyl-CoA acetyltransferase;acetoacetyl-CoA beta-ketothiolase (ACETYL-COA-ACETYLTRANSFER-RXN), EC 2.3.1.9
   2 acetyl-CoA <=> acetoacetyl-CoA + CoA  (system)
   Genes: WP_011999774.1

acetyl-CoA fermentation to butanoate II
1. acetyl-CoA C-acetyltransferase;acetoacetyl-CoA thiolase;acetyl-CoA acetyltransferase;acetoacetyl-CoA beta-ketothiolase (ACETYL-COA-ACETYLTRANSFER-RXN), EC 2.3.1.9
   2 acetyl-CoA <=> acetoacetyl-CoA + CoA  (system)
   Genes: WP_011999774.1

crotonate fermentation (to acetate and cyclohexane carboxylate)
1. acetyl-CoA C-acetyltransferase;acetoacetyl-CoA thiolase;acetyl-CoA acetyltransferase;acetoacetyl-CoA beta-ketothiolase (ACETYL-COA-ACETYLTRANSFER-RXN), EC 2.3.1.9
   2 acetyl-CoA <=> acetoacetyl-CoA + CoA  (system)
   Genes: WP_011999774.1

ethylmalonyl-CoA pathway
1. acetyl-CoA C-acetyltransferase;acetoacetyl-CoA thiolase;acetyl-CoA acetyltransferase;acetoacetyl-CoA beta-ketothiolase (ACETYL-COA-ACETYLTRANSFER-RXN), EC 2.3.1.9
   2 acetyl-CoA <=> acetoacetyl-CoA + CoA  (system)
   Genes: WP_011999774.1

glutaryl-CoA degradation
1. acetyl-CoA C-acetyltransferase;acetoacetyl-CoA thiolase;acetyl-CoA acetyltransferase;acetoacetyl-CoA beta-ketothiolase (ACETYL-COA-ACETYLTRANSFER-RXN), EC 2.3.1.9
   2 acetyl-CoA <=> acetoacetyl-CoA + CoA  (system)
   Genes: WP_011999774.1

isopropanol biosynthesis (engineered)
1. acetyl-CoA C-acetyltransferase;acetoacetyl-CoA thiolase;acetyl-CoA acetyltransferase;acetoacetyl-CoA beta-ketothiolase (ACETYL-COA-ACETYLTRANSFER-RXN), EC 2.3.1.9
   2 acetyl-CoA <=> acetoacetyl-CoA + CoA  (system)
   Genes: WP_011999774.1

ketolysis
1. acetyl-CoA C-acetyltransferase;acetoacetyl-CoA thiolase;acetyl-CoA acetyltransferase;acetoacetyl-CoA beta-ketothiolase (ACETYL-COA-ACETYLTRANSFER-RXN), EC 2.3.1.9
   2 acetyl-CoA <=> acetoacetyl-CoA + CoA  (system)
   Genes: WP_011999774.1

methyl tert-butyl ether degradation
1. acetyl-CoA C-acetyltransferase;acetoacetyl-CoA thiolase;acetyl-CoA acetyltransferase;acetoacetyl-CoA beta-ketothiolase (ACETYL-COA-ACETYLTRANSFER-RXN), EC 2.3.1.9
   2 acetyl-CoA <=> acetoacetyl-CoA + CoA  (system)
   Genes: WP_011999774.1

polyhydroxybutanoate biosynthesis
1. acetyl-CoA C-acetyltransferase;acetoacetyl-CoA thiolase;acetyl-CoA acetyltransferase;acetoacetyl-CoA beta-ketothiolase (ACETYL-COA-ACETYLTRANSFER-RXN), EC 2.3.1.9
   2 acetyl-CoA <=> acetoacetyl-CoA + CoA  (system)
   Genes: WP_011999774.1

pyruvate fermentation to acetone
1. acetyl-CoA C-acetyltransferase;acetoacetyl-CoA thiolase;acetyl-CoA acetyltransferase;acetoacetyl-CoA beta-ketothiolase (ACETYL-COA-ACETYLTRANSFER-RXN), EC 2.3.1.9
   2 acetyl-CoA <=> acetoacetyl-CoA + CoA  (system)
   Genes: WP_011999774.1

pyruvate fermentation to butanoate
1. acetyl-CoA C-acetyltransferase;acetoacetyl-CoA thiolase;acetyl-CoA acetyltransferase;acetoacetyl-CoA beta-ketothiolase (ACETYL-COA-ACETYLTRANSFER-RXN), EC 2.3.1.9
   2 acetyl-CoA <=> acetoacetyl-CoA + CoA  (system)
   Genes: WP_011999774.1

pyruvate fermentation to butanol I
1. acetyl-CoA C-acetyltransferase;acetoacetyl-CoA thiolase;acetyl-CoA acetyltransferase;acetoacetyl-CoA beta-ketothiolase (ACETYL-COA-ACETYLTRANSFER-RXN), EC 2.3.1.9
   2 acetyl-CoA <=> acetoacetyl-CoA + CoA  (system)
   Genes: WP_011999774.1

pyruvate fermentation to butanol II (engineered)
1. acetyl-CoA C-acetyltransferase;acetoacetyl-CoA thiolase;acetyl-CoA acetyltransferase;acetoacetyl-CoA beta-ketothiolase (ACETYL-COA-ACETYLTRANSFER-RXN), EC 2.3.1.9
   2 acetyl-CoA <=> acetoacetyl-CoA + CoA  (system)
   Genes: WP_011999774.1

pyruvate fermentation to hexanol (engineered)
1. acetyl-CoA C-acetyltransferase;acetoacetyl-CoA thiolase;acetyl-CoA acetyltransferase;acetoacetyl-CoA beta-ketothiolase (ACETYL-COA-ACETYLTRANSFER-RXN), EC 2.3.1.9
   2 acetyl-CoA <=> acetoacetyl-CoA + CoA  (system)
   Genes: WP_011999774.1

pyruvate fermentation to (R)-acetoin I
1. pyruvate:pyruvate acetaldehydetransferase (decarboxylating);alpha-acetolactate synthase;(S)-2-acetolactate synthase (ACETOLACTSYN-RXN), EC 2.2.1.6
   H+ + 2 pyruvate => (S)-2-acetolactate + CO2  (system)
   Genes: WP_012000032.1 or WP_041789555.1

pyruvate fermentation to (R)-acetoin II
1. pyruvate:pyruvate acetaldehydetransferase (decarboxylating);alpha-acetolactate synthase;(S)-2-acetolactate synthase (ACETOLACTSYN-RXN), EC 2.2.1.6
   H+ + 2 pyruvate => (S)-2-acetolactate + CO2  (system)
   Genes: WP_012000032.1 or WP_041789555.1
2. alpha-acetolactate decarboxylase (ACETOLACTATE-DECARBOXYLASE-RXN), EC 4.1.1.5
   (S)-2-acetolactate + H+ => CO2 + (R)-acetoin  (system)
   Genes: WP_012000308.1

pyruvate fermentation to (S)-acetoin
1. pyruvate:pyruvate acetaldehydetransferase (decarboxylating);alpha-acetolactate synthase;(S)-2-acetolactate synthase (ACETOLACTSYN-RXN), EC 2.2.1.6
   H+ + 2 pyruvate => (S)-2-acetolactate + CO2  (system)
   Genes: WP_012000032.1 or WP_041789555.1
2. [(S)-acetoin forming]-diacetyl reductase;diacetyl reductase [(S)-acetoin forming] (RXN-11032), EC 1.1.1.304
   diacetyl + NADH + H+ => (S)-acetoin + NAD+  (system)
   Genes: WP_012000507.1

acetate and ATP formation from acetyl-CoA I
1. acetate kinase (ACETATEKIN-RXN), EC 2.7.2.1
   acetate + ATP <=> acetyl phosphate + ADP  (system)
   Genes: WP_012130934.1
2. phosphate acetyltransferase;phosphotransacetylase (PHOSACETYLTRANS-RXN), EC 2.3.1.8
   acetyl-CoA + phosphate <=> acetyl phosphate + CoA  (system)
   Genes: WP_012000620.1

gallate degradation III (anaerobic)
1. acetate kinase (ACETATEKIN-RXN), EC 2.7.2.1
   acetate + ATP <=> acetyl phosphate + ADP  (system)
   Genes: WP_012130934.1
2. phosphate acetyltransferase;phosphotransacetylase (PHOSACETYLTRANS-RXN), EC 2.3.1.8
   acetyl-CoA + phosphate <=> acetyl phosphate + CoA  (system)
   Genes: WP_012000620.1

glycine degradation (Stickland reaction)
1. acetate kinase (ACETATEKIN-RXN), EC 2.7.2.1
   acetate + ATP <=> acetyl phosphate + ADP  (system)
   Genes: WP_012130934.1

methanogenesis from acetate
1. acetate kinase (ACETATEKIN-RXN), EC 2.7.2.1
   acetate + ATP <=> acetyl phosphate + ADP  (system)
   Genes: WP_012130934.1
2. phosphate acetyltransferase;phosphotransacetylase (PHOSACETYLTRANS-RXN), EC 2.3.1.8
   acetyl-CoA + phosphate <=> acetyl phosphate + CoA  (system)
   Genes: WP_012000620.1

purine nucleobases degradation I (anaerobic)
1. acetate kinase (ACETATEKIN-RXN), EC 2.7.2.1
   acetate + ATP <=> acetyl phosphate + ADP  (system)
   Genes: WP_012130934.1
2. methenyl tetrahydrofolate cyclohydrolase;methenyltetrahydrofolate cyclohydrolase;5,10-methenyltetrahydrofolate 5-hydrolase (decyclizing);5,10-methenyl-tetrahydropteroyl-[gamma-Glu] 5-hydrolase (decyclizing) (METHENYLTHFCYCLOHYDRO-RXN), EC 3.5.4.9
   5-10-METHENYL-THF-GLU-N + H2O <=> FORMYL-THF-GLU-N + H+  (system)
   Genes: WP_012000162.1 or WP_012130841.1

protein N-glycosylation (bacterial)
1. N,N'-diacetylbacilliosaminyl-1-phosphate transferase (RXN-13269), EC 2.7.8.36
   UDP-N,N'-diacetylbacillosamine + tri-trans,hepta-cis-undecaprenyl phosphate => N,N'-diacetyl-alpha-D-bacillosaminyl-diphospho-tri-trans,hepta-cis-undecaprenol + UMP  (system)
   Genes: WP_012130996.1
   Evidence: PMID 16618123

protein O-glycosylation (Neisseria)
1. N,N'-diacetylbacilliosaminyl-1-phosphate transferase (RXN-13269), EC 2.7.8.36
   UDP-N,N'-diacetylbacillosamine + tri-trans,hepta-cis-undecaprenyl phosphate => N,N'-diacetyl-alpha-D-bacillosaminyl-diphospho-tri-trans,hepta-cis-undecaprenol + UMP  (system)
   Genes: WP_012130996.1
   Evidence: PMID 16618123

2-aminoethylphosphonate degradation I
1. acetaldehyde dehydrogenase (acylating);acetaldehyde dehydrogenase (acetylating);acylating aldehyde dehydrogenase (ACETALD-DEHYDROG-RXN), EC 1.2.1.10
   acetaldehyde + CoA + NAD+ <=> acetyl-CoA + NADH + H+  (system)
   Genes: WP_011999661.1

2-hydroxypenta-2,4-dienoate degradation
1. acetaldehyde dehydrogenase (acylating);acetaldehyde dehydrogenase (acetylating);acylating aldehyde dehydrogenase (ACETALD-DEHYDROG-RXN), EC 1.2.1.10
   acetaldehyde + CoA + NAD+ <=> acetyl-CoA + NADH + H+  (system)
   Genes: WP_011999661.1

L-threonine degradation IV
1. acetaldehyde dehydrogenase (acylating);acetaldehyde dehydrogenase (acetylating);acylating aldehyde dehydrogenase (ACETALD-DEHYDROG-RXN), EC 1.2.1.10
   acetaldehyde + CoA + NAD+ <=> acetyl-CoA + NADH + H+  (system)
   Genes: WP_011999661.1

triethylamine degradation
1. acetaldehyde dehydrogenase (acylating);acetaldehyde dehydrogenase (acetylating);acylating aldehyde dehydrogenase (ACETALD-DEHYDROG-RXN), EC 1.2.1.10
   acetaldehyde + CoA + NAD+ <=> acetyl-CoA + NADH + H+  (system)
   Genes: WP_011999661.1

2-acetamido-4-amino-2,4,6-trideoxy-alpha-D-galactosyl-diphospho-ditrans,octacis-undecaprenol biosynthesis
1. UDP-N-acetylglucosamine 4,6-dehydratase (configuration-retaining);UDP-N-acetylglucosamine C-6 dehydratase (RXN-13252), EC 4.2.1.135
   UDP-N-acetyl-alpha-D-glucosamine => UDP-2-acetamido-2,6-dideoxy-alpha-D-xylo-hex-4-ulose + H2O  (system)
   Genes: WP_012130997.1
   Evidence: PMID 6286454, 16286454, 21506607

UDP-N,N'-diacetylbacillosamine biosynthesis
1. UDP-N-acetylglucosamine 4,6-dehydratase (configuration-retaining);UDP-N-acetylglucosamine C-6 dehydratase (RXN-13252), EC 4.2.1.135
   UDP-N-acetyl-alpha-D-glucosamine => UDP-2-acetamido-2,6-dideoxy-alpha-D-xylo-hex-4-ulose + H2O  (system)
   Genes: WP_012130997.1
   Evidence: PMID 6286454, 16286454, 21506607

UDP-N-acetyl-alpha-D-fucosamine biosynthesis
1. UDP-N-acetylglucosamine 4,6-dehydratase (configuration-retaining);UDP-N-acetylglucosamine C-6 dehydratase (RXN-13252), EC 4.2.1.135
   UDP-N-acetyl-alpha-D-glucosamine => UDP-2-acetamido-2,6-dideoxy-alpha-D-xylo-hex-4-ulose + H2O  (system)
   Genes: WP_012130997.1
   Evidence: PMID 6286454, 16286454, 21506607

UDP-yelosamine biosynthesis
1. UDP-N-acetylglucosamine 4,6-dehydratase (configuration-retaining);UDP-N-acetylglucosamine C-6 dehydratase (RXN-13252), EC 4.2.1.135
   UDP-N-acetyl-alpha-D-glucosamine => UDP-2-acetamido-2,6-dideoxy-alpha-D-xylo-hex-4-ulose + H2O  (system)
   Genes: WP_012130997.1
   Evidence: PMID 6286454, 16286454, 21506607

2-oxoisovalerate decarboxylation to isobutanoyl-CoA
1. dihydrolipoamide dehydrogenase;dihydrolipoyl dehydrogenase;lipoamide acyltransferase N6-(dihydrolipoyl)lysine:NAD+ oxidoreductase (RXN-7719), EC 1.8.1.4
   BCAA-dehydrogenase-DH-lipoyl + NAD+ <=> BCAA-dehydrogenase-lipoyl + NADH + H+  (system)
   Genes: WP_011999883.1 or WP_012000674.1
   Evidence: PMID 13767908, 13471525, 16746974, 10966480
2. 2-keto-isovalerate dehydrogenase component;3-methyl-2-oxobutanoate dehydrogenase (1.2.4.4-RXN), EC 1.2.4.4
   3-methyl-2-oxobutanoate + BCAA-dehydrogenase-lipoyl + H+ <=> BCAA-dehydrogenase-2MP-DH-lipoyl + CO2  (system)
   Genes: WP_000448714.1

(5Z)-dodecenoate biosynthesis II
1. 3-hydroxy cis Delta5-dodecenoyl-[acp] dehydratase (RXN0-2144), EC 4.2.1.59
   O-[S-(3R)-hydroxy-(5Z)-dodecenoylpantetheine-4'-phosphoryl]-L-serine residue => O-[S-(2E,5Z-dodecadienoylpantetheine)-4'-phosphoryl]-L-serine residue + H2O  (system)
   Genes: fabZ
2. trans-2-decenoyl-ACP isomerase;(2E)-dec-2-enoyl-[acp] isomerase;trans-2-decenoyl-[acyl-carrier-protein] isomerase;trans-2-decenoyl-[acyl-carrier protein] isomerase (5.3.3.14-RXN), EC 5.3.3.14
   O-(S-2E-decenoylpantetheine-4'-phosphoryl)-L-serine residue <=> Cis-delta-3-decenoyl-ACPs  (system)
   Genes: WP_012130753.1

adenosine deoxyribonucleotides de novo biosynthesis II
1. 2'-deoxyadenosine 5'-diphosphate:oxidized NrdH glutaredoxin-like protein oxidoreductase;ADP reductase (RXN0-747), EC 1.17.4.1
   ADP + Reduced-NrdH-Proteins => dADP + Oxidized-NrdH-Proteins + H2O  (system)
   Genes: WP_012130625.1

lipoprotein posttranslational modification
1. phosphatidylglycerolmdashprolipoprotein diacylglyceryl transferase (RXN0-20), EC 2.5.1.145
   L-1-PHOSPHATIDYL-GLYCEROL + -Cys- => a [prolipoprotein]-S-1,2-diacyl-sn-glyceryl-L-cysteine + H+ + sn-glycerol 1-phosphate  (system)
   Genes: WP_012000202.1

triclosan resistance
1. enoyl-[acyl-carrier-protein] reductase (NADH) (RXN-17126)
   NADH + H+ + trans-2,3-Dehydroacyl-[acyl-carrier protein] => NAD+ + Saturated-Fatty-Acyl-ACPs  (system)
   Genes: WP_012130748.1

di-trans,poly-cis-undecaprenyl phosphate biosynthesis
1. di-trans,poly-cis-decaprenyl diphosphate:isopentenyl-diphosphate undecaprenylcistransferase (RXN-8999), EC 2.5.1.31
   8 isopentenyl diphosphate + (2E,6E)-farnesyl diphosphate => 8 diphosphate + di-trans,octa-cis-undecaprenyl diphosphate  (system)
   Genes: uppS
2. undecaprenyl pyrophosphate phosphatase (UNDECAPRENYL-DIPHOSPHATASE-RXN), EC 3.6.1.27
   di-trans,octa-cis-undecaprenyl diphosphate + H2O => di-trans,octa-cis-undecaprenyl phosphate + H+ + phosphate  (system)
   Genes: WP_012130769.1

peptidoglycan biosynthesis IV (Enterococcus faecium)
1. UDP-N-acetylmuramoyl-L-alanyl-D-glutamyl-meso-2,6-diaminopimelyl-D-alanyl-D-alanine:di-trans,poly-cis-undecaprenyl phosphate phospho-N-acetylmuramoyl-pentapeptide-transferase (RXN-8975), EC 2.7.8.13
   UDP-N-acetyl-alpha-D-muramoyl-L-alanyl-gamma-D-glutamyl-L-lysyl-D-alanyl-D-alanine + di-trans,octa-cis-undecaprenyl phosphate <=> undecaprenyl-diphospho-N-acetylmuramoyl-L-alanyl-gamma-D-glutamyl-L-lysyl- D-alanyl-D-alanine + UMP  (system)
   Genes: WP_012000072.1
2. UDP-N-acetylglucosamine--N-acetylmuramyl-(pentapeptide) pyrophosphoryl-undecaprenol N-acetylglucosamine transferase (RXN-8976), EC 2.4.1.227
   undecaprenyl-diphospho-N-acetylmuramoyl-L-alanyl-gamma-D-glutamyl-L-lysyl- D-alanyl-D-alanine + UDP-N-acetyl-alpha-D-glucosamine => ditrans,octacis-undecaprenyldiphospho-N-acetyl-(N-acetyl-beta-D-glucosaminyl)muramoyl-L-alanyl-gamma-D-glutamyl-L-lysyl-D-alanyl-D-alanine + H+ + UDP  (system)
   Genes: WP_012000147.1

fatty acid biosynthesis initiation II
1. [acyl-carrier-protein] S-acetyltransferase;acetyl CoA:ACP transacylase;acetyl-CoA:ACP transacylase (ACP-S-ACETYLTRANSFER-RXN), EC 2.3.1.86, 2.3.1.85, 2.3.1.38
   acetyl-CoA + Acyl carrier protein <=> Acetyl-ACP + CoA  (system)
   Genes: WP_012130751.1

superpathway of fatty acid biosynthesis initiation (E. coli)
1. [acyl-carrier-protein] S-acetyltransferase;acetyl CoA:ACP transacylase;acetyl-CoA:ACP transacylase (ACP-S-ACETYLTRANSFER-RXN), EC 2.3.1.86, 2.3.1.85, 2.3.1.38
   acetyl-CoA + Acyl carrier protein <=> Acetyl-ACP + CoA  (system)
   Genes: WP_012130751.1

isopropylamine degradation
1. gamma-glutamyl-isopropylamide hydroxylase (RXN-8941)
   gamma-glutamyl-isopropylamide + NADH-P-OR-NOP + oxygen + H+ => N-(gamma-L-glutamyl)-L-alaninol + NAD(P)+ + H2O  (system)
   Genes: WP_012000675.1

8-amino-7-oxononanoate biosynthesis I
1. 3-hydroxypimeloyl-[acp] methyl ester dehydratase (RXN-11481), EC 4.2.1.59
   3-hydroxypimeloyl-ACP-methyl-esters => Enoylpimeloyl-ACP-methyl-esters + H2O  (system)
   Genes: fabZ
2. 3-hydroxyglutaryl-[acp] methyl ester dehydratase (RXN-11477), EC 4.2.1.59
   3-Hydroxyglutaryl-ACP-methyl-ester => Enoylglutaryl-ACP-methyl-esters + H2O  (system)
   Genes: fabZ

fatty acid elongation -- saturated
1. (3R)-3-hydroxyacyl-[acyl-carrier protein] dehydratase;3-hydroxyacyl-[acp] dehydratase;(R)3-hydroxyacyl-[acp]-[acyl-carrier protein]hydro-lyase (trans-Delta2-enoyl-[acyl-carrier-protein]-forming) (3-HYDROXYDECANOYL-ACP-DEHYDR-RXN), EC 2.3.1.86, 2.3.1.85, 4.2.1.59
   (R)-3-Hydroxyacyl-[acyl-carrier protein] => trans-2,3-Dehydroacyl-[acyl-carrier protein] + H2O  (system)
   Genes: fabZ
2. enoyl-[acyl-carrier-protein] reductase (NADH);2,3,4-saturated-fatty-acid-[acp] reductase;2,3,4-saturated fatty acyl-[acp]:NAD+ oxidoreductase (ENOYL-ACP-REDUCT-NADH-RXN), EC 1.3.1.9
   NADH + H+ + trans-2,3-Dehydroacyl-[acyl-carrier protein] => NAD+ + Saturated-Fatty-Acyl-ACPs  (system)
   Genes: WP_012130748.1

NADH repair
1. NADHX epimerase (RXN-12752), EC 5.1.99.6
   (R)-NADHX => (S)-NADHX  (system)
   Genes: WP_012000164.1
   Evidence: PMID 21994945

palmitoleate biosynthesis I (from (5Z)-dodec-5-enoate)
1. 3-hydroxy cis Delta7-tetradecenoyl-[acp] dehydratase (RXN-10656), EC 4.2.1.59
   3-hydroxy-cis-D7-tetraecenoyl-ACPs => Trans-D2-cis-D7-tetradecenoyl-ACPs + H2O  (system)
   Genes: fabZ
2. 3-hydroxy cis Delta9-hexadecenoyl-[acp] dehydratase (RXN-10660), EC 4.2.1.59
   3-hydroxy-cis-D9-hexaecenoyl-ACPs => O-[S-(2E,9Z-hexadecadienoylpantetheine)-4'-phosphoryl]-L-serine residue + H2O  (system)
   Genes: fabZ

pyruvate decarboxylation to acetyl CoA
1. dihydrolipoyllysine-residue acetyltransferase;dihydrolipoamide acetyltransferase;lipoate acetyltransferase (RXN0-1133), EC 2.3.1.12
   CoA + Pyruvate-dehydrogenase-acetylDHlipoyl => acetyl-CoA + Pyruvate-dehydrogenase-dihydrolipoate  (system)
   Genes: WP_012000541.1
2. dihydrolipoamide dehydrogenase;lipoate acetyltransferase N6-(dihydrolipoyl)lysine:NAD+ oxidoreductase;dihydrolipoyl dehydrogenase (RXN0-1132), EC 1.8.1.4
   NAD+ + Pyruvate-dehydrogenase-dihydrolipoate => NADH + H+ + Pyruvate-dehydrogenase-lipoate  (system)
   Genes: WP_011999883.1 or WP_012000674.1
   Evidence: PMID 13767908, 13471525, 16746974, 10966480

gondoate biosynthesis (anaerobic)
1. (11Z)-3-oxo-icos-11-enoyl-[acp] synthase (RXN-16629), EC 2.3.1.179, 2.3.1.41
   Malonyl-acyl-carrierprotein- + O-(S-(9Z)-octadecenoylpantetheine-4'-phosphoryl)-L-serine residue + H+ => 11Z-3-oxo-icos-11-enoyl-ACPs + Acyl carrier protein + CO2  (system)
   Genes: WP_008809613.1
   Evidence: PMID 11566998
2. (11Z)-3-oxo-icos-11-enoyl-[acp] reductase (RXN-16630), EC 1.1.1.100
   11Z-3-oxo-icos-11-enoyl-ACPs + NADPH + H+ => 3R-11Z-3-hydroxy-icos-11-enoyl-ACPs + NADP+  (system)
   Genes: WP_012130746.1

myo-inositol biosynthesis
1. inositol-1(or 4)-monophosphatase;inositol monopohsphatase;inositol-3-phosphate monophosphatase;myo-inositol 3-phosphate monophosphatase;myo-inositol-3-phosphate monophosphatase;inositol monophosphatase (MYO-INOSITOL-1OR-4-MONOPHOSPHATASE-RXN), EC 3.1.3.25
   1D-myo-inositol 3-monophosphate + H2O => myo-inositol + phosphate  (system)
   Genes: WP_012000466.1

L-aspartate biosynthesis
1. aspartate aminotransferase;aspartate transaminase (ASPAMINOTRANS-RXN), EC 2.6.1.1
   2-oxoglutarate + L-aspartate <=> L-glutamate + oxaloacetate  (system)
   Genes: WP_012000687.1

L-aspartate degradation I
1. aspartate aminotransferase;aspartate transaminase (ASPAMINOTRANS-RXN), EC 2.6.1.1
   2-oxoglutarate + L-aspartate <=> L-glutamate + oxaloacetate  (system)
   Genes: WP_012000687.1

L-aspartate degradation II
1. aspartate aminotransferase;aspartate transaminase (ASPAMINOTRANS-RXN), EC 2.6.1.1
   2-oxoglutarate + L-aspartate <=> L-glutamate + oxaloacetate  (system)
   Genes: WP_012000687.1

L-glutamate degradation II
1. aspartate aminotransferase;aspartate transaminase (ASPAMINOTRANS-RXN), EC 2.6.1.1
   2-oxoglutarate + L-aspartate <=> L-glutamate + oxaloacetate  (system)
   Genes: WP_012000687.1

3-hydroxypropanoate cycle
1. acetyl-CoA carboxyltransferase;acetyl-CoA carboxylase;acetyl-CoA carboxytransferase;acetyl/propionyl-coa carboxylase alpha chain;Biotin carboxylase;acetyl CoA carboxytransferase (RXN0-5055), EC 2.1.3.15
   acetyl-CoA + a [BCCP dimer]-N6-carboxybiotinyl-L-lysine => malonyl-CoA + a [BCCP dimer]-N6-biotinyl-L-lysine  (system)
   Genes: WP_012130742.1 or WP_012130743.1

biotin-carboxyl carrier protein assembly
1. acetyl-CoA carboxyltransferase;acetyl-CoA carboxylase;acetyl-CoA carboxytransferase;acetyl/propionyl-coa carboxylase alpha chain;Biotin carboxylase;acetyl CoA carboxytransferase (RXN0-5055), EC 2.1.3.15
   acetyl-CoA + a [BCCP dimer]-N6-carboxybiotinyl-L-lysine => malonyl-CoA + a [BCCP dimer]-N6-biotinyl-L-lysine  (system)
   Genes: WP_012130742.1 or WP_012130743.1

candicidin biosynthesis
1. acetyl-CoA carboxyltransferase;acetyl-CoA carboxylase;acetyl-CoA carboxytransferase;acetyl/propionyl-coa carboxylase alpha chain;Biotin carboxylase;acetyl CoA carboxytransferase (RXN0-5055), EC 2.1.3.15
   acetyl-CoA + a [BCCP dimer]-N6-carboxybiotinyl-L-lysine => malonyl-CoA + a [BCCP dimer]-N6-biotinyl-L-lysine  (system)
   Genes: WP_012130742.1 or WP_012130743.1

glyoxylate assimilation
1. acetyl-CoA carboxyltransferase;acetyl-CoA carboxylase;acetyl-CoA carboxytransferase;acetyl/propionyl-coa carboxylase alpha chain;Biotin carboxylase;acetyl CoA carboxytransferase (RXN0-5055), EC 2.1.3.15
   acetyl-CoA + a [BCCP dimer]-N6-carboxybiotinyl-L-lysine => malonyl-CoA + a [BCCP dimer]-N6-biotinyl-L-lysine  (system)
   Genes: WP_012130742.1 or WP_012130743.1

octanoyl-[acyl-carrier protein] biosynthesis (mitochondria, yeast)
1. 3-hydroxyacyl-ACP dehydratase, mitochondrial;(3R)-3-hydroxybutanoyl-[acyl-carrier-protein] dehydrase;(R)-3-hydroxybutanoyl-[acyl-carrier protein] hydro-lyase;(R)-3-hydroxybutanoyl-[acp] dehydratase;(3R)-3-hydroxybutanoyl-[acyl-carrier protein] dehydratase (4.2.1.58-RXN), EC 2.3.1.86, 2.3.1.85, 4.2.1.59
   Beta-3-hydroxybutyryl-ACPs => Crotonyl-ACPs + H2O  (system)
   Genes: fabZ
2. malonyl CoA-acyl carrier protein transacylase;[acyl-carrier-protein] S-malonyltransferase;[acp] S-malonyltransferase;malonyl-CoA:ACP transacylase;[acyl-carrier protein] S-malonyltransferase;malonyl CoA-acyl carrier protein transacylase, mitochondrial;malonyl-CoA:[acyl-carrier protein] S-malonyltransferase (MALONYL-COA-ACP-TRANSACYL-RXN), EC 2.3.1.86, 2.3.1.85, 2.3.1.39
   Acyl carrier protein + malonyl-CoA => CoA + Malonyl-acyl-carrierprotein-  (system)
   Genes: WP_012130747.1

lipoate salvage I
1. lipoate adenylyl transferase;lipoate-ATP adenylate transferase;lipoate-protein ligase (RXN-8654)
   ATP + (R)-lipoate + H+ => (lipoyl)adenylate + diphosphate  (system)
   Genes: WP_012000539.1
2. lipoate-protein ligase;lipoyl-adenylate-protein ligase;lipoyl-adenylate--protein ligase (RXN-8655)
   (lipoyl)adenylate + 3-methylcrotonoyl-CoA-carboxylase-lysine => AMP + Lipoyl-Protein-N6-lipoyllysine + 2 H+  (system)
   Genes: WP_012000539.1

lipoate salvage II
1. lipoate adenylyl transferase;lipoate-ATP adenylate transferase;lipoate-protein ligase (RXN-8654)
   ATP + (R)-lipoate + H+ => (lipoyl)adenylate + diphosphate  (system)
   Genes: WP_012000539.1

bacterial bioluminescence
1. FMN reductase (NADPH) (RXN-12444), EC 1.5.1.38
   FMN + NADPH + 2 H+ => FMNH2 + NADP+  (system)
   Genes: WP_012000017.1

two-component alkanesulfonate monooxygenase
1. FMN reductase (NADPH) (RXN-12444), EC 1.5.1.38
   FMN + NADPH + 2 H+ => FMNH2 + NADP+  (system)
   Genes: WP_012000017.1

guanosine deoxyribonucleotides de novo biosynthesis II
1. 2'-deoxyguanosine 5'-diphosphate:oxidized NrdH glutaredoxin-like protein oxidoreductase;GDP reductase (RXN0-748), EC 1.17.4.1
   GDP + Reduced-NrdH-Proteins => dGDP + Oxidized-NrdH-Proteins + H2O  (system)
   Genes: WP_012130625.1

cis-vaccenate biosynthesis
1. 3-hydroxy cis vaccenoyl-[acp] dehydratase (RXN-9557), EC 4.2.1.59
   (R)-3-hydroxy-cis-vacc-11-enoyl-[acp] => H2O + a ( 2-trans-11-cis)-octadeca-2,11-dienoyl-[acyl-carrier protein]  (system)
   Genes: fabZ

fatty acid biosynthesis (plant mitochondria)
1. malonyl CoA-acyl carrier protein transacylase;[acyl-carrier-protein] S-malonyltransferase;[acp] S-malonyltransferase;malonyl-CoA:ACP transacylase;[acyl-carrier protein] S-malonyltransferase;malonyl CoA-acyl carrier protein transacylase, mitochondrial;malonyl-CoA:[acyl-carrier protein] S-malonyltransferase (MALONYL-COA-ACP-TRANSACYL-RXN), EC 2.3.1.86, 2.3.1.85, 2.3.1.39
   Acyl carrier protein + malonyl-CoA => CoA + Malonyl-acyl-carrierprotein-  (system)
   Genes: WP_012130747.1

mupirocin biosynthesis
1. malonyl CoA-acyl carrier protein transacylase;[acyl-carrier-protein] S-malonyltransferase;[acp] S-malonyltransferase;malonyl-CoA:ACP transacylase;[acyl-carrier protein] S-malonyltransferase;malonyl CoA-acyl carrier protein transacylase, mitochondrial;malonyl-CoA:[acyl-carrier protein] S-malonyltransferase (MALONYL-COA-ACP-TRANSACYL-RXN), EC 2.3.1.86, 2.3.1.85, 2.3.1.39
   Acyl carrier protein + malonyl-CoA => CoA + Malonyl-acyl-carrierprotein-  (system)
   Genes: WP_012130747.1

peptidoglycan biosynthesis V (beta-lactam resistance)
1. D-alanyl-D-alanine carboxypeptidase (3.4.17.14-RXN), EC 3.4.17.14
   UDP-N-acetyl-alpha-D-muramoyl-L-alanyl-gamma-D-glutamyl-L-lysyl-D-alanyl-D-alanine + H2O => UDP-N-acetyl-alpha-D-muramoyl-L-alanyl-gamma-D-glutamyl-L-lysyl-D-alanine + D-alanine  (system)
   Genes: WP_041789524.1

lipoate biosynthesis and incorporation II
1. lipoate-protein ligase;octanoate-non-lipoylated apo domain ligase (RXN0-5098), EC 6.3.1.20
   ATP + octanoate + 3-methylcrotonoyl-CoA-carboxylase-lysine => AMP + Octanoylated-domains + diphosphate + H+  (system)
   Genes: WP_012000539.1

methanofuran biosynthesis
1. 2-furaldehyde phosphate aminotransferase (RXN-8119), EC 2.6.1.108
   (5-formylfuran-3-yl)methyl phosphate + L-alanine => [5-(aminomethyl)furan-3-yl]methyl phosphate + pyruvate  (system)
   Genes: WP_011999583.1

thioredoxin pathway
1. thioredoxin reductase (THIOREDOXIN-REDUCT-NADPH-RXN), EC 1.8.1.9
   NADPH + Ox-Thioredoxin + H+ => NADP+ + Red-Thioredoxin  (system)
   Genes: WP_012000077.1

gallate biosynthesis
1. 3-dehydroquinate dehydratase (3-DEHYDROQUINATE-DEHYDRATASE-RXN), EC 4.2.1.10
   3-dehydroquinate <=> 3-dehydroshikimate + H2O  (system)
   Genes: aroD

quinate degradation I
1. 3-dehydroquinate dehydratase (3-DEHYDROQUINATE-DEHYDRATASE-RXN), EC 4.2.1.10
   3-dehydroquinate <=> 3-dehydroshikimate + H2O  (system)
   Genes: aroD

quinate degradation II
1. 3-dehydroquinate dehydratase (3-DEHYDROQUINATE-DEHYDRATASE-RXN), EC 4.2.1.10
   3-dehydroquinate <=> 3-dehydroshikimate + H2O  (system)
   Genes: aroD

Entner-Doudoroff pathway III (semi-phosphorylative)
1. enolase;phosphoglycerate enolase;phosphopyruvate hydratase (2PGADEHYDRAT-RXN), EC 4.2.1.11
   2-phospho-D-glycerate <=> phosphoenolpyruvate + H2O  (system)
   Genes: WP_012130507.1
2. pyruvate kinase (PEPDEPHOS-RXN), EC 2.7.1.40
   ADP + phosphoenolpyruvate + H+ => ATP + pyruvate  (system)
   Genes: WP_012130429.1

L-ornithine degradation II (Stickland reaction)
1. 2,4-diaminopentanoate dehydrogenase (24-DIAMINOPENTANOATE-DEHYDROGENASE-RXN), EC 1.4.1.12
   (2R,4S)-2, 4-diaminopentanoate + NAD(P)+ + H2O => ammonium + (2R)-2-amino-4-oxopentanoate + NADH-P-OR-NOP + H+  (system)
   Genes: WP_011999899.1
2. pyrroline-5-carboxylate reductase;PCA reductase (PYRROLINECARBREDUCT-RXN), EC 1.5.1.2
   (S)-1-pyrroline-5-carboxylate + NADH-P-OR-NOP + 2 H+ => NAD(P)+ + L-proline  (system)
   Genes: WP_012000510.1

CMP phosphorylation
1. CMP kinase;cytidine monophosphate kinase (RXN-11832), EC 2.7.4.14, 2.7.4.25
   ATP + CMP <=> ADP + CDP  (system)
   Genes: WP_012000447.1

2-oxoglutarate decarboxylation to succinyl-CoA
1. dihydrolipoamide dehydrogenase;dihydrolipoate dehydrogenase;dihydrolipoyltranssuccinylase N6-(dihydrolipoyl)lysine:NAD+ oxidoreductase;dihydrolipoyl dehydrogenase (RXN-7716), EC 1.8.1.4
   NAD+ + Oxo-glutarate-dehydrogenase-DH-lipoyl <=> NADH + Oxo-glutarate-dehydrogenase-lipoyl + H+  (system)
   Genes: WP_011999883.1 or WP_012000674.1
   Evidence: PMID 13767908, 13471525, 16746974, 10966480

NAD biosynthesis III (from nicotinamide)
1. nicotinamide mononucleotide adenylyltransferase;NMN adenylyltransferase (2.7.7.1-RXN), EC 2.7.7.1
   ATP + beta-nicotinamide D-ribonucleotide + H+ => NAD+ + diphosphate  (system)
   Genes: WP_012130975.1

NAD salvage pathway IV (from nicotinamide riboside)
1. ribosylnicotineamide kinase;nicotinamide riboside kinase;ribosylnicotinamide kinase (RIBOSYLNICOTINAMIDE-KINASE-RXN), EC 2.7.1.22
   ATP + 1-(beta-D ribofuranosyl)nicotinamide => ADP + beta-nicotinamide D-ribonucleotide + H+  (system)
   Genes: WP_012130975.1
2. nicotinamide mononucleotide adenylyltransferase;NMN adenylyltransferase (2.7.7.1-RXN), EC 2.7.7.1
   ATP + beta-nicotinamide D-ribonucleotide + H+ => NAD+ + diphosphate  (system)
   Genes: WP_012130975.1

juvenile hormone III biosynthesis I
1. farnesyl diphosphate phosphohydrolase;farnesyl diphosphate phosphatase (RXN-11776), EC 3.6.1.68
   (2E,6E)-farnesyl diphosphate + H2O => (2E,6E)-farnesyl phosphate + H+ + phosphate  (system)
   Genes: WP_012130769.1
   Evidence: PMID 19168029

sulfur reduction III
1. NAD(P)H sulfur oxidoreductase (RXN-14537), EC 1.8.1.18
   S0 + NADH-P-OR-NOP + H+ => hydrogen sulfide + NAD(P)+  (system)
   Genes: WP_008808643.1

arsenate detoxification I (glutaredoxin)
1. purine ribonucleoside:arsenate alpha-D-ribosyltransferase (RXN-7001), EC 2.4.2.1
   arsenate + Purine-Ribonucleosides => Purine-Bases + ribose-1-arsenate  (system)
   Genes: WP_012000658.1

tetrapyrrole biosynthesis I (from glutamate)
1. glutamatemdashtRNA ligase;glutamyl-tRNAGlu synthetase (GLURS-RXN), EC 6.1.1.17
   ATP + L-glutamate + GLT-tRNAs => AMP + Charged-GLT-tRNAs + diphosphate  (system)
   Genes: WP_011999715.1

glutathione-mediated detoxification II
1. [Cys-Gly]-S-conjugate dipeptidase;cysteinylglycine-(S) conjugate dipeptidase (RXN-6642)
   CPD-6262 + H2O => glycine + S-Substituted-L-Cysteines  (system)
   Genes: WP_012000481.1
2. cysteine conjugate beta-lyase;L-cysteine-S-conjugate thiol-lyase (deaminating pyruvate-forming);cysteine-S-conjugate beta-lyase;cystein-S-conjugate beta-lyase (RXN-6763), EC 4.4.1.13
   S-Substituted-L-Cysteines + H2O => ammonium + pyruvate + Thiols  (system)
   Genes: WP_012130693.1

L-selenocysteine biosynthesis I (bacteria)
1. seryl-tRNAsec synthetase;L-serine:tRNASec ligase (AMP-forming) (RXN0-2161), EC 6.1.1.11
   ATP + L-serine + ALA-tRNAs => AMP + L-seryl-SEC-tRNAs + diphosphate  (system)
   Genes: WP_012130739.1

L-selenocysteine biosynthesis II (archaea and eukaryotes)
1. seryl-tRNAsec synthetase;L-serine:tRNASec ligase (AMP-forming) (RXN0-2161), EC 6.1.1.11
   ATP + L-serine + ALA-tRNAs => AMP + L-seryl-SEC-tRNAs + diphosphate  (system)
   Genes: WP_012130739.1

gamma-glutamyl cycle
1. cysteinylglycine dipeptidase;Cys-Gly metallodipeptidase (RXN-6622), EC 3.4.13.18
   L-cysteinylglycine + H2O => L-cysteine + glycine  (system)
   Genes: WP_012000481.1

glutathione degradation (DUG pathway - yeast)
1. cysteinylglycine dipeptidase;Cys-Gly metallodipeptidase (RXN-6622), EC 3.4.13.18
   L-cysteinylglycine + H2O => L-cysteine + glycine  (system)
   Genes: WP_012000481.1

glutaminyl-tRNAgln biosynthesis via transamidation
1. glutamyl-tRNAGln synthetase (RXN-9386), EC 6.1.1.24
   ATP + GLN-tRNAs + L-glutamate => AMP + L-glutamyl-tRNAGln + diphosphate  (system)
   Genes: WP_011999715.1
2. aspartyl-tRNAAsn amidotransferase;glutamyl-tRNA(Gln) amidotransferase;glutamyl-tRNAGln amidotransferase (6.3.5.7-RXN), EC 6.3.5.7
   ATP + L-glutamine + L-glutamyl-tRNAGln + H2O => ADP + Charged-GLN-tRNAs + L-glutamate + H+ + phosphate  (system)
   Genes: WP_011999945.1 or WP_011999946.1

alpha-diglucosyldiacylglycerol biosynthesis
1. 1,2-diacylglycerol 3-alpha-glucosyltransferase;alpha-monoglucosyldiacylglycerol synthase (2.4.1.157-RXN), EC 2.4.1.337
   UDP-alpha-D-glucose + 1,2-Diacyl-sn-glycerol => 1,2-Diacyl-3-O-(alpha-D-glucopyranosyl)-sn-glycerol + H+ + UDP  (system)
   Genes: WP_012000237.1
2. alpha-diglucosyldiacylglycerol synthase (2.4.1.208-RXN), EC 2.4.1.208
   1,2-Diacyl-3-O-(alpha-D-glucopyranosyl)-sn-glycerol + UDP-alpha-D-glucose => 12-DIACYL-3-O-ALPHA-D-GLUCOPYRANOSYL1 + H+ + UDP  (system)
   Genes: WP_041789613.1

NAD salvage pathway III (to nicotinamide riboside)
1. NMN 5'-nucleotidase;beta-nicotinamide D-ribonucleotide phosphohydrolase (RXN-5841), EC 3.1.3.5
   beta-nicotinamide D-ribonucleotide + H2O => 1-(beta-D ribofuranosyl)nicotinamide + phosphate  (system)
   Genes: WP_012130886.1
2. NADP phosphatase;NADP+ phosphatase (RXN-5822), EC 3.1.3.2, 3.1.3.1
   NADP+ + H2O => NAD+ + phosphate  (system)
   Genes: WP_012130886.1
   Evidence: PMID 11395461, 10760156

NAD phosphorylation and dephosphorylation
1. NADP phosphatase;NADP+ phosphatase (RXN-5822), EC 3.1.3.2, 3.1.3.1
   NADP+ + H2O => NAD+ + phosphate  (system)
   Genes: WP_012130886.1
   Evidence: PMID 11395461, 10760156